Vitamin E metabolism in Homo sapiens
Subsystem of blankName (saracardoso/Metabolic_Models), a genome-scale metabolic model of Homo sapiens. It holds 45 reactions and 55 genes.

reaction | equation | compartment | EC | gene rule | PMID
MAR06426 | alpha-tocotrienol + H+ + NADPH + O2 -> 13-hydroxy-alpha-tocotrienol + H2O + NADP+ | cytosol | 1.14.13.30 | CYP4F11 or CYP4F22 or CYP4F2 or CYP4F8 or CYP4F3 | 11997390, 10191290, 12368403, 11997390, 10191290, 12368403
MAR06428 | 13-hydroxy-alpha-tocotrienol + H+ + 2 NADPH + 2 O2 -> 13-carboxy-alpha-tocotrienol + 3 H2O + 2 NADP+ | cytosol | 1.14.13.30 | CYP4F11 or CYP4F22 or CYP4F2 or CYP4F8 or CYP4F3 | 10191290, 11997390, 12368403, 11997390, 12368403, 10191290
MAR06427 | alpha-tocotrienol + H+ + NADPH + O2 -> 13-hydroxy-alpha-tocotrienol + H2O + NADP+ | endoplasmic reticulum | 1.14.13.30 | CYP4F11 or CYP4F22 or CYP4F2 or CYP4F8 or CYP4F3 | 11997390, 10191290, 12368403, 11997390, 10191290, 12368403 Closed in the default model.
MAR06429 | 13-hydroxy-alpha-tocotrienol + H+ + 2 NADPH + 2 O2 -> 13-carboxy-alpha-tocotrienol + 3 H2O + 2 NADP+ | endoplasmic reticulum | 1.14.13.30 | CYP4F11 or CYP4F22 or CYP4F2 or CYP4F8 or CYP4F3 | 10191290, 11997390, 12368403, 11997390, 12368403, 10191290 Closed in the default model.
MAR06432 | 13-carboxy-alpha-tocotrienol + ATP + CoA + 2 H2O + NAD+ -> 11-carboxy-alpha-tocotrienol + AMP + 2 H+ + NADH + PPi + propanoyl-CoA | mitochondria | 1.1.1.35, 1.3.3.6, 2.3.1.154, 2.3.1.16, 3.1.2.2, 4.2.1.17, 5.1.99.4, 6.2.1.- | ACAA1 or HSD17B10 or HADHA or ACOX3 or ACOT7 or ACOT8 or ACOT2 or ECHS1 or SLC27A1 or HSD17B4 or BAAT or HADHB or HADH or SLC27A2 or SLC27A3 or AASDH or ACOX1 or ACSF2 or SLC27A4 or ACAA2 or ACSF3 or ACOT4 or ACOT1 or AMACR | -
MAR06433 | 11-carboxy-alpha-tocotrienol + ATP + CoA + 2 H2O + NAD+ + O2 -> 9-carboxy-alpha-tocotrienol + acetyl-CoA + AMP + 2 H+ + H2O2 + NADH + PPi | mitochondria | 1.1.1.35, 1.3.1.34, 1.3.3.6, 2.3.1.16, 3.1.2.2, 3.1.2.27, 4.2.1.17, 5.1.99.4, 5.3.3.8, 6.2.1.- | ACAA1 or HSD17B10 or HADHA or ACOX3 or ACOT7 or ACOT8 or DECR1 or ACOT2 or ECHS1 or SLC27A1 or HSD17B4 or BAAT or HADHB or HADH or SLC27A2 or SLC27A3 or AASDH or ACOX1 or ACSF2 or SLC27A4 or ACAA2 or ECI1 or ACSF3 or ACOT4 or ACOT1 or ECI2 or AMACR or DECR2 | -
MAR06434 | 9-carboxy-alpha-tocotrienol + ATP + CoA + 2 H2O + NAD+ -> 7-carboxy-alpha-tocotrienol + AMP + 2 H+ + NADH + PPi + propanoyl-CoA | mitochondria | - | - | -
MAR06435 | 7-carboxy-alpha-tocotrienol + ATP + CoA + 2 H2O + O2 -> 5-carboxy-alpha-chromanol + acetyl-CoA + AMP + H+ + H2O2 + PPi | mitochondria | 1.1.1.35, 1.3.1.34, 1.3.3.6, 2.3.1.16, 3.1.2.2, 3.1.2.27, 4.2.1.17, 5.1.99.4, 5.3.3.8, 6.2.1.- | ACAA1 or HSD17B10 or HADHA or ACOX3 or ACOT7 or ACOT8 or DECR1 or ACOT2 or ECHS1 or SLC27A1 or HSD17B4 or BAAT or HADHB or HADH or SLC27A2 or SLC27A3 or AASDH or ACOX1 or ACSF2 or SLC27A4 or ACAA2 or ECI1 or ACSF3 or ACOT4 or ACOT1 or ECI2 or AMACR or DECR2 | -
MAR06436 | 5-carboxy-alpha-chromanol + ATP + CoA + 2 H2O + NAD+ + O2 -> 3-carboxy-alpha-chromanol + AMP + 2 H+ + H2O2 + NADH + PPi + propanoyl-CoA | mitochondria | 1.1.1.35, 1.3.3.6, 2.3.1.154, 2.3.1.16, 3.1.2.2, 4.2.1.17, 5.1.99.4, 6.2.1.- | ACAA1 or HSD17B10 or HADHA or ACOX3 or ACOT7 or ACOT8 or ACOT2 or ECHS1 or SLC27A1 or HSD17B4 or BAAT or HADHB or HADH or SLC27A2 or SLC27A3 or AASDH or ACOX1 or ACSF2 or SLC27A4 or ACAA2 or ACSF3 or ACOT4 or ACOT1 or AMACR | -
MAR06441 | gamma-tocotrienol + H+ + NADPH + O2 -> 13-hydroxy-gamma-tocotrienol + H2O + NADP+ | cytosol | 1.14.13.30 | CYP4F11 or CYP4F22 or CYP4F2 or CYP4F8 or CYP4F3 | 11997390, 10191290, 12368403, 11997390, 10191290, 12368403
MAR06443 | 13-hydroxy-gamma-tocotrienol + H+ + 2 NADPH + 2 O2 -> 13-carboxy-gamma-tocotrienol + 3 H2O + 2 NADP+ | cytosol | 1.14.13.30 | CYP4F11 or CYP4F22 or CYP4F2 or CYP4F8 or CYP4F3 | 11997390, 10191290, 12368403, 11997390, 10191290, 12368403
MAR06442 | gamma-tocotrienol + H+ + NADPH + O2 -> 13-hydroxy-gamma-tocotrienol + H2O + NADP+ | endoplasmic reticulum | 1.14.13.30 | CYP4F11 or CYP4F22 or CYP4F2 or CYP4F8 or CYP4F3 | 11997390, 10191290, 12368403, 11997390, 10191290, 12368403 Closed in the default model.
MAR06444 | 13-hydroxy-gamma-tocotrienol + H+ + 2 NADPH + 2 O2 -> 13-carboxy-gamma-tocotrienol + 3 H2O + 2 NADP+ | endoplasmic reticulum | 1.14.13.30 | CYP4F11 or CYP4F22 or CYP4F2 or CYP4F8 or CYP4F3 | 11997390, 10191290, 12368403, 11997390, 10191290, 12368403 Closed in the default model.
MAR06447 | 13-carboxy-gamma-tocotrienol + ATP + CoA + 2 H2O + NAD+ -> 11-carboxy-gamma-tocotrienol + AMP + 2 H+ + NADH + PPi + propanoyl-CoA | mitochondria | - | - | -
MAR06448 | 11-carboxy-gamma-tocotrienol + ATP + CoA + 2 H2O + NAD+ + O2 -> 9-carboxy-gamma-tocotrienol + acetyl-CoA + AMP + 2 H+ + H2O2 + NADH + PPi | mitochondria | 1.1.1.35, 1.3.1.34, 1.3.3.6, 2.3.1.16, 3.1.2.2, 3.1.2.27, 4.2.1.17, 5.1.99.4, 5.3.3.8, 6.2.1.- | ACAA1 or HSD17B10 or HADHA or ACOX3 or ACOT7 or ACOT8 or DECR1 or ACOT2 or ECHS1 or SLC27A1 or HSD17B4 or BAAT or HADHB or HADH or SLC27A2 or SLC27A3 or AASDH or ACOX1 or ACSF2 or SLC27A4 or ACAA2 or ECI1 or ACSF3 or ACOT4 or ACOT1 or ECI2 or AMACR or DECR2 | -
MAR06450 | 9-carboxy-gamma-tocotrienol + ATP + CoA + 2 H2O + NAD+ -> 7-carboxy-gamma-tocotrienol + AMP + 2 H+ + NADH + PPi + propanoyl-CoA | mitochondria | 1.1.1.35, 1.3.3.6, 2.3.1.154, 2.3.1.16, 3.1.2.2, 4.2.1.17, 5.1.99.4, 6.2.1.- | ACAA1 or HSD17B10 or HADHA or ACOX3 or ACOT7 or ACOT8 or ACOT2 or ECHS1 or SLC27A1 or HSD17B4 or BAAT or HADHB or HADH or SLC27A2 or SLC27A3 or AASDH or ACOX1 or ACSF2 or SLC27A4 or ACAA2 or ACSF3 or ACOT4 or ACOT1 or AMACR | -
MAR06451 | 7-carboxy-gamma-tocotrienol + ATP + CoA + 2 H2O + O2 -> 5-carboxy-gamma-chromanol + acetyl-CoA + AMP + H+ + H2O2 + PPi | mitochondria | 1.1.1.35, 1.3.1.34, 1.3.3.6, 2.3.1.16, 3.1.2.2, 3.1.2.27, 4.2.1.17, 5.1.99.4, 5.3.3.8, 6.2.1.- | ACAA1 or HSD17B10 or HADHA or ACOX3 or ACOT7 or ACOT8 or DECR1 or ACOT2 or ECHS1 or SLC27A1 or HSD17B4 or BAAT or HADHB or HADH or SLC27A2 or SLC27A3 or AASDH or ACOX1 or ACSF2 or SLC27A4 or ACAA2 or ECI1 or ACSF3 or ACOT4 or ACOT1 or ECI2 or AMACR or DECR2 | -
MAR06453 | 5-carboxy-gamma-chromanol + ATP + CoA + 2 H2O + NAD+ + O2 -> AMP + gamma-carboxyethyl-hydroxychroman + 2 H+ + H2O2 + NADH + PPi + propanoyl-CoA | mitochondria | 1.1.1.35, 1.3.3.6, 2.3.1.154, 2.3.1.16, 3.1.2.2, 4.2.1.17, 5.1.99.4, 6.2.1.- | ACAA1 or HSD17B10 or HADHA or ACOX3 or ACOT7 or ACOT8 or ACOT2 or ECHS1 or SLC27A1 or HSD17B4 or BAAT or HADHB or HADH or SLC27A2 or SLC27A3 or AASDH or ACOX1 or ACSF2 or SLC27A4 or ACAA2 or ACSF3 or ACOT4 or ACOT1 or AMACR | -
MAR06459 | 5-nitro-gamma-tocopherol <-> gamma-tocopheroxyl-radical + nitrite | cytosol | - | - | 11890747, 9789014
MAR06456 | gamma-tocopheroxyl-radical + H+ <-> gamma-tocopherol | cytosol | - | - | 9789014
MAR06460 | 5-nitro-gamma-tocopherol + H2O <-> gamma-tocopherol + H+ + peroxynitrite | cytosol | - | - | 11890747
MAR06464 | gamma-tocopherol + H+ + NADPH + O2 -> 13-hydroxy-gamma-tocopherol + H2O + NADP+ | cytosol | 1.14.13.30 | CYP4F11 or CYP4F22 or CYP4F2 or CYP4F8 or CYP4F3 | 11997390
MAR06466 | 13-hydroxy-gamma-tocopherol + H+ + 2 NADPH + 2 O2 -> 13-carboxy-gamma-tocopherol + 3 H2O + 2 NADP+ | cytosol | 1.14.13.30 | CYP4F11 or CYP4F22 or CYP4F2 or CYP4F8 or CYP4F3 | 11997390
MAR04007: RE3636C | gamma-tocopheroxyl-radical + H2O -> 8alpha-hydroxy-gamma-tocopherone + H+ | cytosol | 1.3.3.6 | - | 10385606, 11722951, 9789014 Closed in the default model.
MAR06457 | 8alpha-hydroxy-gamma-tocopherone -> gamma-tocopheroxyl-radical + hydroxide | cytosol | - | - | 10385606, 9789014, 11722951 Closed in the default model.
MAR06465 | gamma-tocopherol + H+ + NADPH + O2 -> 13-hydroxy-gamma-tocopherol + H2O + NADP+ | endoplasmic reticulum | 1.14.13.30 | CYP4F11 or CYP4F22 or CYP4F2 or CYP4F8 or CYP4F3 | 11997390 Closed in the default model.
MAR06467 | 13-hydroxy-gamma-tocopherol + H+ + 2 NADPH + 2 O2 -> 13-carboxy-gamma-tocopherol + 3 H2O + 2 NADP+ | endoplasmic reticulum | 1.14.13.30 | CYP4F11 or CYP4F22 or CYP4F2 or CYP4F8 or CYP4F3 | 11997390 Closed in the default model.
MAR06470 | 13-carboxy-gamma-tocopherol + ATP + CoA + 2 H2O + NAD+ + O2 -> 11-carboxy-gamma-chromanol + AMP + 2 H+ + H2O2 + NADH + PPi + propanoyl-CoA | mitochondria | - | - | -
MAR06471 | 11-carboxy-gamma-chromanol + ATP + CoA + 2 H2O + NAD+ + O2 -> 9-carboxy-gamma-chromanol + acetyl-CoA + AMP + 2 H+ + H2O2 + NADH + PPi | mitochondria | 1.1.1.35, 1.3.3.6, 2.3.1.154, 2.3.1.16, 3.1.2.2, 4.2.1.17, 5.1.99.4, 6.2.1.- | ACAA1 or HSD17B10 or HADHA or ACOX3 or ACOT7 or ACOT8 or ACOT2 or ECHS1 or SLC27A1 or HSD17B4 or BAAT or HADHB or HADH or SLC27A2 or SLC27A3 or AASDH or ACOX1 or ACSF2 or SLC27A4 or ACAA2 or ACSF3 or ACOT4 or ACOT1 or AMACR | -
MAR06472 | 9-carboxy-gamma-chromanol + ATP + CoA + 2 H2O + NAD+ + O2 -> 7-carboxy-gamma-chromanol + AMP + 2 H+ + H2O2 + NADH + PPi + propanoyl-CoA | mitochondria | 1.1.1.35, 1.3.3.6, 2.3.1.154, 2.3.1.16, 3.1.2.2, 4.2.1.17, 5.1.99.4, 6.2.1.- | ACAA1 or HSD17B10 or HADHA or ACOX3 or ACOT7 or ACOT8 or ACOT2 or ECHS1 or SLC27A1 or HSD17B4 or BAAT or HADHB or HADH or SLC27A2 or SLC27A3 or AASDH or ACOX1 or ACSF2 or SLC27A4 or ACAA2 or ACSF3 or ACOT4 or ACOT1 or AMACR | -
MAR06473 | 7-carboxy-gamma-chromanol + ATP + CoA + 2 H2O + NAD+ + O2 -> 5-carboxy-gamma-chromanol + acetyl-CoA + AMP + 2 H+ + H2O2 + NADH + PPi | mitochondria | 1.1.1.35, 1.3.3.6, 2.3.1.154, 2.3.1.16, 3.1.2.2, 4.2.1.17, 5.1.99.4, 6.2.1.- | ACAA1 or HSD17B10 or HADHA or ACOX3 or ACOT7 or ACOT8 or ACOT2 or ECHS1 or SLC27A1 or HSD17B4 or BAAT or HADHB or HADH or SLC27A2 or SLC27A3 or AASDH or ACOX1 or ACSF2 or SLC27A4 or ACAA2 or ACSF3 or ACOT4 or ACOT1 or AMACR | -
MAR06476 | alpha-tocopherol + H+ + NADPH + O2 -> 13-hydroxy-alpha-tocopherol + H2O + NADP+ | cytosol | 1.14.13.30 | CYP4F11 or CYP4F22 or CYP4F2 or CYP4F8 or CYP4F3 | 11997390
MAR06478 | 13-hydroxy-alpha-tocopherol + H+ + 2 NADPH + 2 O2 -> 13-carboxy-alpha-tocopherol + 3 H2O + 2 NADP+ | cytosol | 1.14.13.30 | CYP4F11 or CYP4F22 or CYP4F2 or CYP4F8 or CYP4F3 | 11997390
MAR06500 | alpha-tocopheryl hydroquinone [cytosol] + ubiquinone [mitochondria] -> alpha-tocopheryl quinone [cytosol] + ubiquinol [mitochondria] | several | - | - | 9223282, 9223282 Closed in the default model.
MAR06477 | alpha-tocopherol + H+ + NADPH + O2 -> 13-hydroxy-alpha-tocopherol + H2O + NADP+ | endoplasmic reticulum | 1.14.13.30 | CYP4F11 or CYP4F22 or CYP4F2 or CYP4F8 or CYP4F3 | 11997390 Closed in the default model.
MAR06479 | 13-hydroxy-alpha-tocopherol + H+ + 2 NADPH + 2 O2 -> 13-carboxy-alpha-tocopherol + 3 H2O + 2 NADP+ | endoplasmic reticulum | 1.14.13.30 | CYP4F11 or CYP4F22 or CYP4F2 or CYP4F8 or CYP4F3 | 11997390 Closed in the default model.
MAR06482 | 13-carboxy-alpha-tocopherol + ATP + CoA + 2 H2O + NAD+ + O2 -> 11-carboxy-alpha-chromanol + AMP + 2 H+ + H2O2 + NADH + PPi + propanoyl-CoA | mitochondria | - | - | -
MAR06484 | 11-carboxy-alpha-chromanol + ATP + CoA + 2 H2O + NAD+ + O2 -> 9-carboxy-alpha-chromanol + acetyl-CoA + AMP + 2 H+ + H2O2 + NADH + PPi | mitochondria | 1.1.1.35, 1.3.3.6, 2.3.1.154, 2.3.1.16, 3.1.2.2, 4.2.1.17, 5.1.99.4, 6.2.1.- | ACAA1 or HSD17B10 or HADHA or ACOX3 or ACOT7 or ACOT8 or ACOT2 or ECHS1 or SLC27A1 or HSD17B4 or BAAT or HADHB or HADH or SLC27A2 or SLC27A3 or AASDH or ACOX1 or ACSF2 or SLC27A4 or ACAA2 or ACSF3 or ACOT4 or ACOT1 or AMACR | -
MAR06486 | 9-carboxy-alpha-chromanol + ATP + CoA + 2 H2O + NAD+ + O2 -> 7-carboxy-alpha-chromanol + AMP + 2 H+ + H2O2 + NADH + PPi + propanoyl-CoA | mitochondria | 1.1.1.35, 1.3.3.6, 2.3.1.154, 2.3.1.16, 3.1.2.2, 4.2.1.17, 5.1.99.4, 6.2.1.- | ACAA1 or HSD17B10 or HADHA or ACOX3 or ACOT7 or ACOT8 or ACOT2 or ECHS1 or SLC27A1 or HSD17B4 or BAAT or HADHB or HADH or SLC27A2 or SLC27A3 or AASDH or ACOX1 or ACSF2 or SLC27A4 or ACAA2 or ACSF3 or ACOT4 or ACOT1 or AMACR | -
MAR06488 | 7-carboxy-alpha-chromanol + ATP + CoA + 2 H2O + NAD+ + O2 -> 5-carboxy-alpha-chromanol + acetyl-CoA + AMP + 2 H+ + H2O2 + NADH + PPi | mitochondria | - | - | -
MAR03047: RE2327C | alpha-tocopheryl hydroquinone + ubiquinone -> alpha-tocopheryl quinone + ubiquinol | cytosol | 1.14.99.10 | - | 9223282 Closed in the default model.
MAR06490 | gamma-carboxyethyl-hydroxychroman + UDP-glucuronate -> gamma-CEHC-glucuronide + UDP | cytosol | 2.4.1.17 | UGT2B10 or UGT2A3 or UGT2B28 or UGT3A1 or UGT2B4 or UGT1A6 or UGT3A2 or UGT2B7 or UGT2A1 or UGT2B15 or UGT2B17 or UGT2B11 or UGT1A5 or UGT1A9 or UGT1A1 or UGT1A8 or UGT1A10 or UGT1A3 or UGT1A7 or UGT1A4 | 10191290 Closed in the default model.
MAR06492 | gamma-CEHC-glucuronide + H2O <-> gamma-carboxyethyl-hydroxychroman + glucuronate + H+ | cytosol | 3.2.1.31 | KL or GUSB | 10191290, 10191290
MAR06495 | 3-carboxy-alpha-chromanol + UDP-glucuronate -> alpha-CEHC-glucuronide + UDP | cytosol | 2.4.1.17 | UGT2B10 or UGT2A3 or UGT2B28 or UGT3A1 or UGT2B4 or UGT1A6 or UGT3A2 or UGT2B7 or UGT2A1 or UGT2B15 or UGT2B17 or UGT2B11 or UGT1A5 or UGT1A9 or UGT1A1 or UGT1A8 or UGT1A10 or UGT1A3 or UGT1A7 or UGT1A4 | 10191290 Closed in the default model.
MAR06496 | alpha-CEHC-glucuronide + H2O -> 3-carboxy-alpha-chromanol + glucuronate + H+ | cytosol | 3.2.1.31 | KL or GUSB | 10191290, 11818531, 11087858, 10690708 Closed in the default model.

Genes: CYP4F11, CYP4F22, CYP4F2, CYP4F8, CYP4F3, ACAA1, HSD17B10, HADHA, ACOX3, ACOT7, ACOT8, ACOT2, ECHS1, SLC27A1, HSD17B4, BAAT, HADHB, HADH, SLC27A2, SLC27A3, AASDH, ACOX1, ACSF2, SLC27A4, ACAA2, ACSF3, ACOT4, ACOT1, AMACR, DECR1, ECI1, ECI2, DECR2, UGT2B10, UGT2A3, UGT2B28, UGT3A1, UGT2B4, UGT1A6, UGT3A2, UGT2B7, UGT2A1, UGT2B15, UGT2B17, UGT2B11, UGT1A5, UGT1A9, UGT1A1, UGT1A8, UGT1A10, UGT1A3, UGT1A7, UGT1A4, KL, GUSB